Cardiolipin Biosynthesis CL(22:5(4Z,7Z,10Z,13Z,16Z)/18:2(9Z,12Z)/20:4(5Z,8Z,11Z,14Z)/20:3(11Z,14Z,17Z)) (SMP0325386)

Organism: Mus musculus
Category: Metabolite Pathway / Metabolic

Description
Cardiolipin (CL) is an important component of the inner mitochondrial membrane where it constitutes about 20% of the total lipid composition. It is essential for the optimal function of numerous enzymes that are involved in mitochondrial energy metabolism (Wikipedia). Cardiolipin biosynthesis occurs mainly in the mitochondria, but there also exists an alternative synthesis route for CDP-diacylglycerol that takes place in the endoplasmic reticulum. This second route may supplement this pathway. All membrane-localized enzymes are coloured dark green in the image. First, dihydroxyacetone phosphate (or glycerone phosphate) from glycolysis is used by the cytosolic enzyme glycerol-3-phosphate dehydrogenase [NAD(+)] to synthesize sn-glycerol 3-phosphate. Second, the mitochondrial outer membrane enzyme glycerol-3-phosphate acyltransferase esterifies an acyl-group to the sn-1 position of sn-glycerol 3-phosphate to form 1-acyl-sn-glycerol 3-phosphate (lysophosphatidic acid or LPA). Third, the enzyme 1-acyl-sn-glycerol-3-phosphate acyltransferase converts LPA into phosphatidic acid (PA or 1,2-diacyl-sn-glycerol 3-phosphate) by esterifying an acyl-group to the sn-2 position of the glycerol backbone. PA is then transferred to the inner mitochondrial membrane to continue cardiolipin synthesis. Fourth, magnesium-dependent phosphatidate cytidylyltransferase catalyzes the conversion of PA into CDP-diacylglycerol. Fifth, CDP-diacylglycerol--glycerol-3-phosphate 3-phosphatidyltransferase synthesizes phosphatidylglycerophosphate (PGP). Sixth, phosphatidylglycerophosphatase and protein-tyrosine phosphatase dephosphorylates PGP to form phosphatidylglycerol (PG). Last, cardiolipin synthase catalyzes the synthesis of cardiolipin by transferring a phosphatidyl group from a second CDP-diacylglycerol to PG. It requires a divalent metal cation cofactor.

References
PMID 3027100, PMID 3755721, PMID 3015943, PMID 1721057, PMID 16682971, PMID 16141072